Cardiolipin Biosynthesis CL(11:0/11:0/14:0/i-21:0) (SMP0256935)

Organism: Mus musculus
Category: Metabolite Pathway / Metabolic

Description
Cardiolipin (CL) is an important component of the inner mitochondrial membrane where it constitutes about 20% of the total lipid composition. It is essential for the optimal function of numerous enzymes that are involved in mitochondrial energy metabolism (Wikipedia). Cardiolipin biosynthesis occurs mainly in the mitochondria, but there also exists an alternative synthesis route for CDP-diacylglycerol that takes place in the endoplasmic reticulum. This second route may supplement this pathway. All membrane-localized enzymes are coloured dark green in the image. First, dihydroxyacetone phosphate (or glycerone phosphate) from glycolysis is used by the cytosolic enzyme glycerol-3-phosphate dehydrogenase [NAD(+)] to synthesize sn-glycerol 3-phosphate. Second, the mitochondrial outer membrane enzyme glycerol-3-phosphate acyltransferase esterifies an acyl-group to the sn-1 position of sn-glycerol 3-phosphate to form 1-acyl-sn-glycerol 3-phosphate (lysophosphatidic acid or LPA). Third, the enzyme 1-acyl-sn-glycerol-3-phosphate acyltransferase converts LPA into phosphatidic acid (PA or 1,2-diacyl-sn-glycerol 3-phosphate) by esterifying an acyl-group to the sn-2 position of the glycerol backbone. PA is then transferred to the inner mitochondrial membrane to continue cardiolipin synthesis. Fourth, magnesium-dependent phosphatidate cytidylyltransferase catalyzes the conversion of PA into CDP-diacylglycerol. Fifth, CDP-diacylglycerol--glycerol-3-phosphate 3-phosphatidyltransferase synthesizes phosphatidylglycerophosphate (PGP). Sixth, phosphatidylglycerophosphatase and protein-tyrosine phosphatase dephosphorylates PGP to form phosphatidylglycerol (PG). Last, cardiolipin synthase catalyzes the synthesis of cardiolipin by transferring a phosphatidyl group from a second CDP-diacylglycerol to PG. It requires a divalent metal cation cofactor.

Reactions among these elements
1. Dihydroxyacetone phosphate + NADH => Glycerol 3-phosphate + NAD; catalysed by Glycerol-3-phosphate dehydrogenase [NAD(+)], cytoplasmic (Gpd1)

Proteins
Glycerol-3-phosphate dehydrogenase [NAD(+)], cytoplasmic (Gpd1, P13707); Glycerol-3-phosphate dehydrogenase [NAD(+)], cytoplasmic (Gpd1, Q5DTS5); 1-Acyl-sn-glycerol-3-phosphate acyltransferase epsilon (Agpat5, Q9D1E8); 1-acyl-sn-glycerol-3-phosphate acyltransferase epsilon (Agpat5, Q8CGN6); Phosphatidate cytidylyltransferase 2 (Cds2, Q99L43); Phosphatidate cytidylyltransferase 2 (Cds2, Q6NSU1); CDP-diacylglycerol--glycerol-3-phosphate 3-phosphatidyltransferase, mitochondrial (Pgs1, Q8BHF7); CDP-diacylglycerol--glycerol-3-phosphate 3-phosphatidyltransferase, mitochondrial (Pgs1, Q8R4R7); Phosphatidylglycerophosphatase and protein-tyrosine phosphatase 1 (Ptpmt1, Q66GT5); Phosphatidylglycerophosphatase and protein-tyrosine phosphatase 1 (Ptpmt1, Q9D622); Glycerol-3-phosphate acyltransferase; Cardiolipin synthase

Genes in the diagram
Gpam, Crls1

Metabolites
Coenzyme A; Cytidine monophosphate; Cytidine triphosphate; Dihydroxyacetone phosphate; Glycerol 3-phosphate; Hydrogen Ion; NAD; NADH; PG(16:0/16:0); Phosphate; Pyrophosphate; Undecanoyl-CoA; Water

References
PMID 3027100, PMID 3755721, PMID 3015943, PMID 1721057, PMID 16682971, PMID 16141072